KBase model GCF_001543285.1: Valine, leucine, and isoleucine metabolism
Organism: Aerococcus viridans
3 reactions and 1 gene.
The model file names no subsystems; reactions are grouped by the subsystem or pathway that their identifiers have in BiGG, VMH, KEGG or MetaCyc, so a group may be only a fragment of its pathway.

- NAD + 3-Hydroxyisobutyrate <=> NADH + H+ + 3-Oxo-2-methylpropanoate in the cytosol. 3-Hydroxy-2-methylpropanoate:NAD+ oxidoreductase (EC 1.1.1.31), encoded by fadB [AWM76_RS09215].
- NADH + H+ + Dimethylacryloyl-CoA => NAD + Isovaleryl-CoA in the cytosol. acyl-CoA dehydrogenase (isovaleryl-CoA) (EC 1.3.99.10), no gene assigned.
- NAD + 2-Isopropylmalate => NADH + CO2 + 4MOP in the cytosol. 3-isopropylmalate dehydrogenase, no gene assigned.